Cardiolipin Biosynthesis CL(8:0/8:0/19:0/i-21:0) (SMP0288549, PW290430)

Organism: Homo sapiens
Category: Metabolite Pathway / Metabolic

Description:
Cardiolipin (CL) is an important component of the inner mitochondrial membrane where it constitutes about 20% of the total lipid composition. It is essential for the optimal function of numerous enzymes that are involved in mitochondrial energy metabolism (Wikipedia). Cardiolipin biosynthesis occurs mainly in the mitochondria, but there also exists an alternative synthesis route for CDP-diacylglycerol that takes place in the endoplasmic reticulum. This second route may supplement this pathway. All membrane-localized enzymes are coloured dark green in the image. First, dihydroxyacetone phosphate (or glycerone phosphate) from glycolysis is used by the cytosolic enzyme glycerol-3-phosphate dehydrogenase [NAD(+)] to synthesize sn-glycerol 3-phosphate. Second, the mitochondrial outer membrane enzyme glycerol-3-phosphate acyltransferase esterifies an acyl-group to the sn-1 position of sn-glycerol 3-phosphate to form 1-acyl-sn-glycerol 3-phosphate (lysophosphatidic acid or LPA). Third, the enzyme 1-acyl-sn-glycerol-3-phosphate acyltransferase converts LPA into phosphatidic acid (PA or 1,2-diacyl-sn-glycerol 3-phosphate) by esterifying an acyl-group to the sn-2 position of the glycerol backbone. PA is then transferred to the inner mitochondrial membrane to continue cardiolipin synthesis. Fourth, magnesium-dependent phosphatidate cytidylyltransferase catalyzes the conversion of PA into CDP-diacylglycerol. Fifth, CDP-diacylglycerol--glycerol-3-phosphate 3-phosphatidyltransferase synthesizes phosphatidylglycerophosphate (PGP). Sixth, phosphatidylglycerophosphatase and protein-tyrosine phosphatase dephosphorylates PGP to form phosphatidylglycerol (PG). Last, cardiolipin synthase catalyzes the synthesis of cardiolipin by transferring a phosphatidyl group from a second CDP-diacylglycerol to PG. It requires a divalent metal cation cofactor.

Reactions among these elements:
1. Dihydroxyacetone phosphate + NADH => Glycerol 3-phosphate + NAD; enzyme: Glycerol-3-phosphate dehydrogenase [NAD(+)], cytoplasmic (GPD1)
2. Octanoyl-CoA + Glycerol 3-phosphate => Coenzyme A + LysoPA(8:0/0:0); enzyme: Glycerol-3-phosphate acyltransferase (GPAM)
3. LysoPA(8:0/0:0) + Octanoyl-CoA => Coenzyme A + PA(8:0/8:0); enzyme: 1-Acyl-sn-glycerol-3-phosphate acyltransferase epsilon

Proteins:
Glycerol-3-phosphate dehydrogenase [NAD(+)], cytoplasmic (GPD1, P21695); 1-Acyl-sn-glycerol-3-phosphate acyltransferase epsilon (AGPAT5, Q9NUQ2); Phosphatidate cytidylyltransferase 2 (CDS2, O95674); CDP-diacylglycerol--glycerol-3-phosphate 3-phosphatidyltransferase, mitochondrial (PGS1, Q32NB8); Phosphatidylglycerophosphatase and protein-tyrosine phosphatase 1 (PTPMT1, Q8WUK0); Cardiolipin synthase (CRLS1, Q9UJA2); Glycerol-3-phosphate acyltransferase

Genes in the diagram:
GPAM

Metabolites:
Coenzyme A; Cytidine monophosphate; Cytidine triphosphate; Dihydroxyacetone phosphate; Glycerol 3-phosphate; Hydrogen Ion; LysoPA(8:0/0:0); NAD; NADH; Octanoyl-CoA; PA(8:0/8:0); PG(16:0/16:0); Phosphate; Pyrophosphate; Water

References:
PMID 16678169, PMID 21173190, PMID 22409430, PMID 16460752, PMID 24549054, PMID 7772607, PMID 14702039, PMID 17974005